One subsystem of matlab (sysbiolux/ISB705MetabolicNetworkModeling), a genome-scale metabolic model of Homo sapiens: 31 reactions and 43 genes.

reaction | equation | compartment | EC | gene rule | PMID
Transport of L-Lysine Oxidase, Peroxisomal | Oxygen + H2O + L-Lysine → Hydrogen Peroxide + Ammonium + 6-Amino-2-Oxohexanoic Acid | peroxisome | 1.4.3.14 | - | 10485319, 10772957, 6811962
Ppd2Cspp | 6-Amino-2-Oxohexanoic Acid → 1-Piperideine-2-Carboxylate + H2O | peroxisome | 2.7.1.33 | - | 10485319, 10772957
Delta1-Piperideine-2-Carboxylate Reductase, Perixosomal | H+ + 1-Piperideine-2-Carboxylate + NADH → L-Pipecolic Acid + NAD+ | peroxisome | 1.5.1.1, 1.5.1.21 | - | 10485319, 10772957
L-Pipecolate Oxidase, Peroxisomal | L-Pipecolic Acid + Oxygen → H+ + Hydrogen Peroxide + 1-Piperideine-6-Carboxylate | peroxisome | 1.5.3.7 | PIPOX | 10772957
Saccharopine Dehydrogenase (NADP, L-Lysine Forming), Mitochondrial | H+ + NADPH + 2-Oxoglutarate + L-Lysine → H2O + NADP+ + L-Saccharopinate | mitochondrion | 1.5.1.8 | AASS | 10775527
Saccharopine Dehydrogenase (NAD, L-Glutamate Forming), Mitochondrial | H2O + NADP+ + L-Saccharopinate → H+ + NADPH + L-Glutamate + L-Allysine | mitochondrion | 1.5.1.10 | AASS | 10775527
L-Aminoadipate-Semialdehyde Dehydrogenase (NADH), Mitochondrial | H2O + NAD+ + L-Allysine → 2 H+ + L-2-Aminoadipate + NADH | mitochondrion | 1.2.1.31 | - | 15865210
L-2-Aminoadipate:2-Oxoglutarate Aminotransferase Lysine Biosynthesis Lysine Degradation | L-2-Aminoadipate + 2-Oxoglutarate ⇌ 2-Oxoadipate + L-Glutamate | mitochondrion | 2.6.1.39 | AADAT | 8087205
2-Oxoadipate:Lipoamde 2-Oxidoreductase (Decarboxylating And Acceptor-Succinylating), Mitochondrial | NAD+ + 2-Oxoadipate + CoA → NADH + CO2 + Glutaryl Coenzyme A | mitochondrion | 2.3.1.61 | (OGDH and DLD and PDHX and DLST) or (OGDH and DLD and PDHX and DLST) | -
Acyl Coenzyme A Dehydrogenase for Glutaryl Coenzyme A, Forming Trans-Delta-2-Glutaryl Coenzyme A | Glutaryl Coenzyme A + FAD → FADH2 + Trans-Delta-2-Glutaryl Coenzyme A | mitochondrion | - | - | 16573641, 18348873, 16111821
Acyl Coenzyme A Dehydrogenase for Glutaryl Coenzyme A, Forming 3-Hydroxy-Glutaryl Coenzyme A | H2O + Trans-Delta-2-Glutaryl Coenzyme A → 3-Hydroxy-Glutaryl Coenzyme A | mitochondrion | - | - | 16573641, 18348873, 16111821
Formation of 3-Hydroxy-Glutarate | H2O + 3-Hydroxy-Glutaryl Coenzyme A → H+ + CoA + 3-Hydroxy-Glutarate | mitochondrion | - | - | 16573641, 18348873, 16111821
Formation of Glutaconyl Coenzyme A | Glutaryl Coenzyme A + FAD → FADH2 + Glutaconyl Coenzyme A | mitochondrion | - | - | 16573641, 18348873, 16111821, 15922108
Formation of Glutaconic Acid | H2O + Glutaconyl Coenzyme A → H+ + CoA + Glutaconate | mitochondrion | - | - | 16573641, 18348873, 16111821, 15922108
N6- (L-1, 3-Dicarboxypropyl)-L-Lysine:NAD+ Oxidoreductase | H2O + NAD+ + L-Saccharopinate ⇌ H+ + NADH + L-Glutamate + L-Allysine | mitochondrion | 1.5.1.9 | AASS | 235294, 4774398
Dopamine Beta-Monooxygenase | H2O + H+ + 1-Piperideine-6-Carboxylate ⇌ L-Allysine | cytosol | 1.14.17.1 | - | 3443096, 7759508, 9763470
L-2-Aminoadipate-6-Semialdehyde:NAD+ 6-Oxidoreductase Lysine Degradation | H2O + NAD+ + L-Allysine → 2 H+ + L-2-Aminoadipate + NADH | cytosol | 1.2.1.31 | ALDH7A1 | 2160277
L-2-Aminoadipate Shuttle (Cytosol/Mitochondria) | L-2-Aminoadipate [cytosol] + 2-Oxoglutarate [mitochondrion] → L-2-Aminoadipate [mitochondrion] + 2-Oxoglutarate [cytosol] | several | - | SLC25A21 | 11083877
2-Aminoadipate Transaminase, Irreversible | L-2-Aminoadipate + 2-Oxoglutarate ⇌ 2-Oxoadipate + L-Glutamate | cytosol | 2.6.1.39 | AADAT or AADAT | 12126930
Hydroxylation of 2-Oxoadipate | H+ + NADH + 2-Oxoadipate ⇌ NAD+ + 2-Hydroxyadipic Acid | cytosol | 1.1.1.172 | - | 21962087
4-Trimethylammoniobutanoate, 2-Oxoglutarate:Oxygen Oxidoreductase (3-Hydroxylating) | Oxygen + 2-Oxoglutarate + 4-(Trimethylammonio)Butanoate → CO2 + L-Carnitine + Succinate | cytosol | 1.14.11.1 | BBOX1 | 9753662
Trimethyllysine Dioxygenase | Oxygen + 2-Oxoglutarate + N6,N6,N6-Trimethyl-L-Lysine → CO2 + Succinate + 3-Hydroxy-N6,N6,N6-Trimethyl-L-Lysine | cytosol | 1.14.11.8 | TMLHE | 11431483, 11802770, 627563
Glycine Hydroxymethyltransferase | H+ + 3-Hydroxy-N6,N6,N6-Trimethyl-L-Lysine → Glycine + 4-Trimethylammoniobutanal | cytosol | 2.1.2.1 | SHMT1 or SHMT1 | 627563
4-Trimethylaminobutyraldehyde Dehydrogenase | H2O + NAD+ + 4-Trimethylammoniobutanal → 2 H+ + NADH + 4-(Trimethylammonio)Butanoate | cytosol | 1.2.1.47 | ALDH9A1 | 10702312, 8645224, 8786138
Hydrolysis of Acetyl-Lysine | H2O + Acetyl-L-Lysine ⇌ Acetate + L-Lysine | cytosol | 3.5.1.17 | - | 21962087
Formation of Homocitrulline | L-Lysine + Carbamoyl Phosphate ⇌ H+ + Orthophosphate + Homocitrulline | cytosol | 2.1.3.8 | - | 21962087
Acetylation of Lysine | Acetyl Coenzyme A + L-Lysine → H+ + CoA + Acetyl-L-Lysine | mitochondrion | - | - | 21962087
HMR 6975 | S-Adenosyl-L-Methionine + Peptidyl-L-Lysine → S-Adenosyl-L-Homocysteine + Protein N6-Methyl-L-Lysine | cytosol | 2.1.1.43 | KMT2E or KMT2C or SETD1A or SUV39H1 or DOT1L or KMT2B or NSD2 or KMT5B or ASH1L or KMT2A or KMT5C or SETDB2 or SETD1B or SETDB1 or SETD7 or NSD3 or SUV39H2 or NSD1 or KMT2D or SETMAR or EHMT1 or SETD2 or KMT5A or SMYD3 or EHMT2 | -
S-Adenosyl-L-Methionine:Cytochrome-C-L-Lysine N6-Methyltransferase | S-Adenosyl-L-Methionine + Protein N6-Methyl-L-Lysine → S-Adenosyl-L-Homocysteine + Protein N6,N6-Dimethyl-L-Lysine | cytosol | 2.1.1.43 | KMT2E or KMT2C or SETD1A or SUV39H1 or DOT1L or KMT2B or NSD2 or KMT5B or ASH1L or KMT2A or KMT5C or SETDB2 or SETD1B or SETDB1 or SETD7 or NSD3 or SUV39H2 or NSD1 or KMT2D or SETMAR or EHMT1 or SETD2 or KMT5A or SMYD3 or EHMT2 | -
S-Adenosyl-L-Methionine:Cytochrome-C-L-Lysine N6-Methyltransferase | S-Adenosyl-L-Methionine + Protein N6,N6-Dimethyl-L-Lysine → S-Adenosyl-L-Homocysteine + Protein N6,N6,N6-Trimethyl-L-Lysine | cytosol | 2.1.1.43 | KMT2E or KMT2C or SETD1A or SUV39H1 or DOT1L or KMT2B or NSD2 or KMT5B or ASH1L or KMT2A or KMT5C or SETDB2 or SETD1B or SETDB1 or SETD7 or NSD3 or SUV39H2 or NSD1 or KMT2D or SETMAR or EHMT1 or SETD2 or KMT5A or SMYD3 or EHMT2 | -
Signal Peptidase I | H2O + Protein N6,N6,N6-Trimethyl-L-Lysine → H+ + N6,N6,N6-Trimethyl-L-Lysine | cytosol | 3.4.21.89, 3.4.-.- | SPCS1 or SPCS2 or SPCS3 or SEC11A or SEC11C | -

Genes: SLC25A21, OGDH, DLD, PDHX, DLST, AADAT, BBOX1, SHMT1, PIPOX, AASS, ALDH9A1, TMLHE, ALDH7A1, KMT2E, KMT2C, SETD1A, SUV39H1, DOT1L, KMT2B, NSD2, KMT5B, ASH1L, KMT2A, KMT5C, SETDB2, SETD1B, SETDB1, SETD7, NSD3, SUV39H2, NSD1, KMT2D, SETMAR, EHMT1, SETD2, KMT5A, SMYD3, EHMT2, SPCS1, SPCS2, SPCS3, SEC11A, SEC11C

Subsystem: Lysine metabolism